succinate to chytochrome c oxidase via cytochrome c6 in an organism or community that the file does not name
Subsystem of BY (cumbof/muODE), a genome-scale metabolic model of an organism or community that the file does not name. It holds 7 reactions and 1 gene.

reaction | equation | compartment | EC | gene rule | PMID
rxn08527_c0: fumarate reductase | Fumarate + Menaquinol 8 => Succinate + Menaquinone 8 | cytosol | 1.3.5.1 | CM170637_1_1173 | -
rxn09272_c0: fumarate reductase complex (i.e. FRD, involved in anaerobic respiration, repressed in aerobic respiration) | Succinate + Ubiquinone-8 => Fumarate + Ubiquinol-8 | cytosol | 1.3.5.1 | CM170637_1_1173 | -
rxn08528_c0: fumarate reductase | Fumarate + 2-Demethylmenaquinol 8 => Succinate + 2-Demethylmenaquinone 8 | cytosol | 1.3.5.1 | CM170637_1_1173 | -
rxn09417_c0: Succinic dehydrogenase | Succinate + Ubiquinone-6 => Fumarate + Ubiquinol-6 | cytosol | 1.3.5.1 | CM170637_1_1173 | -
rxn10619_c0: fumarate reductase | Fumarate + Menaquinol6 => Succinate + Menaquinone6 | cytosol | 1.3.5.1 | CM170637_1_1173 | -
rxn13706_c0: succinate dehydrogenase (menaquinol 7:0 proton) | Fumarate [cytosol] + mql7 [extracellular space] <=> Succinate [cytosol] + Menaquinone 7 [extracellular space] | several | 1.3.5.1 | CM170637_1_1173 | -
rxn13707_c0: succinate dehydrogenase (methylmenaquinol 7: 0proton) | Fumarate [cytosol] + methymenaquinol 7 [extracellular space] => Succinate [cytosol] + methylmenaquinone 7 [extracellular space] | several | 1.3.5.1 | CM170637_1_1173 | -